Phospholipid Biosynthesis CL(15:0cycw5/16:0/15:0cycw5/19:0cycw7) (SMP0001115, PW001099)

Organism: Escherichia coli
Category: Metabolite Pathway / Metabolic

Description
Phospholipids are membrane components in E. coli. The major phospholipids of E. coli are phosphatidylethanolamine, phosphatidylglycerol, and cardiolipin. All phospholipids contain sn-glycerol-3-phosphate esterified with fatty acids at the sn-1 and sn-2 positions. The reaction starts from a glycerone phosphate (dihydroxyacetone phosphate) produced in glycolysis. The glycerone phosphate is transformed into an sn-glycerol 3-phosphate (glycerol 3 phosphate) by NADPH-driven glycerol-3-phosphate dehydrogenase. sn-Glycerol 3-phosphate is transformed to a 1-acyl-sn-glycerol 3-phosphate (lysophosphatidic acid). This can be achieved by an sn-glycerol-3-phosphate acyltransferase that interacts either with a long-chain acyl-CoA or with an acyl-[acp]. The 1-acyl-sn-glycerol 3-phosphate is transformed into a 1,2-diacyl-sn-glycerol 3-phosphate (phosphatidic acid) through a 1-acylglycerol-3-phosphate O-acyltransferase. This compound is then converted into a CPD-diacylglycerol through a CTP phosphatidate cytididyltransferase. CPD-diacylglycerol can be transformed either into an L-1-phosphatidylserine or an L-1-phosphatidylglycerol-phosphate through a phosphatidylserine synthase or a phosphatidylglycerophosphate synthase, respectively. The L-1-phosphatidylserine transforms into L-1-phosphatidylethanolamine through a phosphatidylserine decarboxylase. On the other hand, L-1-phosphatidylglycerol-phosphate gets transformed into an L-1-phosphatidyl-glycerol through a phosphatidylglycerophosphatase. These 2 products combine to produce a cardiolipin and an ethanolamine. The L-1 phosphatidyl-glycerol can also interact with cardiolipin synthase resulting in a glycerol and a cardiolipin.

Reactions
1. Dihydroxyacetone phosphate + Hydrogen Ion + NADPH => NADP + Glycerol 3-phosphate; enzyme: glycerol-3-phosphate dehydrogenase (aerobic) (gpsA); EC 1.1.1.94
2. Acyl carrier protein (acpP) + Glycerol 3-phosphate => Acyl carrier protein (acpP) + LPA(18:1(9Z)/0:0); enzyme: Glycerol-3-phosphate acyltransferase (plsB)
3. LPA(18:1(9Z)/0:0) + Stearoyl-CoA => Coenzyme A + DG(19:1(9Z)/18:1(9Z)/0:0); enzyme: 1-acyl-sn-glycerol-3-phosphate acyltransferase (plsC)
4. Cytidine triphosphate + Hydrogen Ion + DG(19:1(9Z)/18:1(9Z)/0:0) => CDP-DG(19:1(9Z)/18:1(9Z)) + Pyrophosphate; enzyme: Phosphatidate cytidylyltransferase (cdsA)
5. CDP-DG(19:1(9Z)/18:1(9Z)) + Glycerol 3-phosphate => Cytidine monophosphate + Hydrogen Ion + PGP(18:1(9Z)/18:1(9Z)); enzyme: CDP-diacylglycerol--glycerol-3-phosphate 3-phosphatidyltransferase (pgsA)
6. CDP-DG(19:1(9Z)/18:1(9Z)) + L-Serine => Cytidine monophosphate + Hydrogen Ion + PS(19:iso/18:1(9Z)); enzyme: CDP-diacylglycerol--serine O-phosphatidyltransferase (pssA)
7. Acyl carrier protein (acpP) + LPA(18:1(9Z)/0:0) => Acyl carrier protein (acpP) + DG(19:1(9Z)/18:1(9Z)/0:0); enzyme: 1-acyl-sn-glycerol-3-phosphate acyltransferase (plsC)
8. Octadecenoyl-CoA (N-C18:1CoA) + Glycerol 3-phosphate => Coenzyme A + LPA(18:1(9Z)/0:0); enzyme: Glycerol-3-phosphate acyltransferase (plsB)
9. Water + PGP(16:0/16:0) => PG(15:0/16:1) + Phosphate; enzyme: phosphatidylglycerophosphatase (pgpB, pgpA)
10. Hydrogen ion + PS(15:0/19:iso) => PE(15:0/19:iso) + Carbon dioxide; enzyme: Phosphatidylserine decarboxylase proenzyme (psd)
11. PG(15:0/16:1) + PE(15:0/19:iso) => Ethanolamine + CL(15:0cyclo/16:0/15:0cyclo/19:0cycv8c); enzyme: cardiolipin synthase c (clsC)

Linked pathways
glycolysis and pyruvate dehydrogenase (SMP00807)

Proteins
1-acyl-sn-glycerol-3-phosphate acyltransferase (plsC, P26647); Glycerol-3-phosphate dehydrogenase [NAD(P)+] (gpsA, P0A6S7); Phosphatidylglycerophosphatase A (pgpA, P18200); CDP-diacylglycerol--serine O-phosphatidyltransferase (pssA, P23830); Acyl carrier protein (acpP, P0A6A8); Glycerol-3-phosphate acyltransferase (plsB, P0A7A7); CDP-diacylglycerol--glycerol-3-phosphate 3-phosphatidyltransferase (pgsA, P0ABF8); cardiolipin synthase c (clsC, P75919); Phosphatidate cytidylyltransferase (cdsA, P0ABG1); Phosphatidylserine decarboxylase proenzyme (psd, P0A8K1); Phosphatidylglycerophosphatase B (pgpB, P0A924)

Metabolites
CDP-DG(19:1(9Z)/18:1(9Z)); CL(15:0cyclo/16:0/15:0cyclo/19:0cycv8c); Carbon dioxide; Coenzyme A; Cytidine monophosphate; Cytidine triphosphate; DG(19:1(9Z)/18:1(9Z)/0:0); Dihydroxyacetone phosphate; Ethanolamine; Glycerol 3-phosphate; Hydrogen Ion; Hydrogen ion; L-Serine; LPA(18:1(9Z)/0:0); NADP; NADPH; Octadecenoyl-CoA (N-C18:1CoA); PE(15:0/19:iso); PG(15:0/16:1); PGP(16:0/16:0); PGP(18:1(9Z)/18:1(9Z)); PS(15:0/19:iso); PS(19:iso/18:1(9Z)); Phosphate; Pyrophosphate; Stearoyl-CoA; Water

References
PMID 26443744, PMID 8041620, PMID 9278503, PMID 16738553, PMID 10074094, PMID 6251087, PMID 6997313, PMID 1557036, PMID 2995358, PMID 2002065, PMID 9205837, PMID 3042771, PMID 7610040, PMID 3003065, PMID 8195097, PMID 9097040, PMID 2846511, PMID 8940025